One subsystem of Lactobacillus plantarum strain CAUH2 (Tjmoutinho/Lactobacillus), a genome-scale metabolic model of Lactiplantibacillus plantarum: 3 reactions and 2 genes.
The model file names no subsystems; reactions are grouped by the subsystem or pathway that their identifiers have in BiGG, VMH, KEGG or MetaCyc, so a group may be only a fragment of its pathway.

- H2O + GTP → Formate + H+ + 7,8-Dihydroneopterin 3'-triphosphate in the cytosol. GTP 7,8-8,9-dihydrolase (EC 3.5.4.16), encoded by 1590_._195_._peg_._2844 or 1590_._195_._peg_._2870.
- 1-4-Dihydroxy-2-naphthoate + Farnesylfarnesylgeraniol → CO2 + PPi + 2-Demethylmenaquinol 8 in the cytosol. 1,4-dihydroxy-2-naphthoate octaprenyltransferase (EC 2.5.1.74), no gene assigned.
- S-Adenosyl-L-methionine + 2-Demethylmenaquinol 8 → S-Adenosyl-homocysteine + H+ + Menaquinol 8 in the cytosol. S-adenosylmethione:2-demthylmenaquinole methyltransferase (menaquinone 8) (EC 2.1.1.163), no gene assigned.

Subsystem: superpathway of chorismate metabolism